album_for_community (mishakula-group/Dechloromonas_agitata_GSM): Reactions with no subsystem (part 1 of 3)
Organism: an organism or community that the file does not name
426 reactions and 309 genes.

1. Biotin synthase, EC 2.8.1.6
   Adenosyl-L-methionine-c + c + Dethiobiotin-c -> H-e + L-Methionine-c + BIOT-c + 5-Deoxyadenosine-c  (cytosol)
   Genes: Malb_712

2. 7-methyl-trans-oct-2-enoyl-ACP:NAD+ oxidoreductase (A-specific), EC 1.3.1.0
   H-e + NADH-c + 7-methyl-trans-oct-2-enoyl-ACP-c -> NAD-c + 7-methyl-octanoyl-ACP-c  (cytosol)
   Genes: Malb_251

3. 7-methyl-octanoyl-ACP:malonyl-[acyl-carrier-protein] C-acyltransferase (decarboxylating), EC 2.3.1.0
   7-methyl-octanoyl-ACP-c + Malonyl-acyl-carrierprotein-c -> ACP-c + CO2-e + 9-methyl-3-oxo-decanoyl-ACP-c  (cytosol)
   Genes: Malb_2495 and Malb_2532

4. 9-methyl-3-oxo-decanoyl-ACP:NADP+ oxidoreductase, EC 1.1.1.0
   H-e + 9-methyl-3-oxo-decanoyl-ACP-c + NADPH-c <-> NADP-c + 9-methyl-3-hydroxy-decanoyl-ACP-c  (cytosol)
   Genes: Malb_2613 or Malb_46 or Malb_4057 or Malb_2221 or Malb_732

5. 9-methyl-3-hydroxy-decanoyl-ACP hydro-lyase, EC 4.2.1.0
   9-methyl-3-hydroxy-decanoyl-ACP-c -> H2O-e + 9-methyl-trans-dec-2-enoyl-ACP-c  (cytosol)

6. 9-methyl-trans-dec-2-enoyl-ACP:NAD+ oxidoreductase (A-specific), EC 1.3.1.0
   H-e + NADH-c + 9-methyl-trans-dec-2-enoyl-ACP-c -> NAD-c + 9-methyl-decanoyl-ACP-c  (cytosol)
   Genes: Malb_251

7. 9-methyl-decanoyl-ACP:malonyl-[acyl-carrier-protein] C-acyltransferase (decarboxylating), EC 2.3.1.0
   Malonyl-acyl-carrierprotein-c + 9-methyl-decanoyl-ACP-c -> ACP-c + CO2-e + 11-methyl-3-oxo-dodecanoyl-ACP-c  (cytosol)
   Genes: Malb_2532 and Malb_2495

8. 11-methyl-3-oxo-dodecanoyl-ACP:NADP+ oxidoreductase, EC 1.1.1.0
   H-e + NADPH-c + 11-methyl-3-oxo-dodecanoyl-ACP-c <-> NADP-c + 11-methyl-3-hydroxy-dodecanoyl-ACP-c  (cytosol)
   Genes: Malb_2613 or Malb_46 or Malb_4057 or Malb_2221 or Malb_732

9. 11-methyl-3-hydroxy-dodecanoyl-ACP hydro-lyase, EC 4.2.1.0
   11-methyl-3-hydroxy-dodecanoyl-ACP-c -> H2O-e + 11-methyl-trans-dodec-2-enoyl-ACP-c  (cytosol)

10. 11-methyl-trans-dodec-2-enoyl-ACP:NAD+ oxidoreductase (A-specific), EC 1.3.1.0
   H-e + NADH-c + 11-methyl-trans-dodec-2-enoyl-ACP-c -> NAD-c + 11-methyl-dodecanoyl-ACP-c  (cytosol)
   Genes: Malb_251

11. 11-methyl-dodecanoyl-ACP:malonyl-[acyl-carrier-protein] C-acyltransferase (decarboxylating), EC 2.3.1.0
   Malonyl-acyl-carrierprotein-c + 11-methyl-dodecanoyl-ACP-c -> ACP-c + CO2-e + 13-methyl-3-oxo-tetra-decanoyl-ACP-c  (cytosol)
   Genes: Malb_2532 and Malb_2495

12. 13-methyl-3-oxo-tetra-decanoyl-ACP:NADP+ oxidoreductase, EC 1.1.1.0
   H-e + NADPH-c + 13-methyl-3-oxo-tetra-decanoyl-ACP-c <-> NADP-c + 13-methyl-3-hydroxy-tetra-decanoyl-ACP-c  (cytosol)
   Genes: Malb_2613 or Malb_46 or Malb_4057 or Malb_2221 or Malb_732

13. 13-methyl-3-hydroxy-tetra-decanoyl-ACP hydro-lyase, EC 4.2.1.0
   13-methyl-3-hydroxy-tetra-decanoyl-ACP-c -> H2O-e + 13-methyl-trans-tetra-dec-2-enoyl-ACP-c  (cytosol)

14. 13-methyl-trans-tetra-dec-2-enoyl-ACP:NAD+ oxidoreductase (A-specific), EC 1.3.1.0
   H-e + NADH-c + 13-methyl-trans-tetra-dec-2-enoyl-ACP-c -> NAD-c + 13-methyl-tetra-decanoyl-ACP-c  (cytosol)
   Genes: Malb_251

15. 13-methyl-tetra-decanoyl-ACP:malonyl-[acyl-carrier-protein] C-acyltransferase (decarboxylating), EC 2.3.1.0
   Malonyl-acyl-carrierprotein-c + 13-methyl-tetra-decanoyl-ACP-c -> ACP-c + CO2-e + 15-methyl-3-oxo-hexa-decanoyl-ACP-c  (cytosol)
   Genes: Malb_2495 and Malb_2532

16. 15-methyl-3-oxo-hexa-decanoyl-ACP:NADP+ oxidoreductase, EC 1.1.1.0
   H-e + NADPH-c + 15-methyl-3-oxo-hexa-decanoyl-ACP-c <-> NADP-c + 15-methyl-3-hydroxy-hexa-decanoyl-ACP-c  (cytosol)
   Genes: Malb_2613 or Malb_46 or Malb_4057 or Malb_2221 or Malb_732

17. 15-methyl-3-hydroxy-hexa-decanoyl-ACP hydro-lyase, EC 4.2.1.0
   15-methyl-3-hydroxy-hexa-decanoyl-ACP-c -> H2O-e + 15-methyl-trans-hexa-dec-2-enoyl-ACP-c  (cytosol)

18. 15-methyl-trans-hexa-dec-2-enoyl-ACP:NAD+ oxidoreductase (A-specific), EC 1.3.1.0
   H-e + NADH-c + 15-methyl-trans-hexa-dec-2-enoyl-ACP-c -> NAD-c + 15-methyl-hexa-decanoyl-ACP-c  (cytosol)
   Genes: Malb_251

19. 15-methyl-hexa-decanoyl-ACP:[acyl-carrier-protein] transferase, EC 2.3.1.0
   2 H-e + CoA-c + 15-methyl-hexa-decanoyl-ACP-c <-> ACP-c + fa11coa-c  (cytosol)
   Genes: Malb_2661

20. tetradecanoyl-ACP:[acyl-carrier-protein] transferase
   CoA-c + Myristoyl-ACP-c <-> Myristoyl-CoA-c + ACP-c  (cytosol)
   Genes: Malb_2661

21. stearyl-ACP:[acyl-carrier-protein] transferase, EC 2.3.1.3
   H-e + CoA-c + Octodecanoyl-ACP-c <-> ACP-c + strcoa-c  (cytosol)
   Genes: Malb_2661

22. 13-methyl-tetra-decanoyl-ACP:[acyl-carrier-protein] transferase, EC 2.3.1.0
   2 H-e + CoA-c + 13-methyl-tetra-decanoyl-ACP-c <-> ACP-c + fa3coa-c  (cytosol)
   Genes: Malb_2661

23. 2-methylbutanoyl-CoA:[acyl-carrier-protein] transferase, EC 2.3.1.0
   ACP-c + 2-Methylbutyryl-CoA-c <-> H-e + CoA-c + 2-methylbutyryl-ACP-c  (cytosol)
   Genes: Malb_2661

24. 4-methyl-3-oxo-hexanoyl-ACP:malonyl-[acyl-carrier-protein] C-acyltransferase (decarboxylating), EC 2.3.1.0
   Malonyl-acyl-carrierprotein-c + 2-methylbutyryl-ACP-c -> ACP-c + CO2-e + 4-methyl-3-oxo-hexanoyl-ACP-c  (cytosol)
   Genes: Malb_2495 and Malb_2532

25. 4-methyl-3-oxo-hexanoyl-ACP:NADP+ oxidoreductase, EC 1.1.1.0
   H-e + NADPH-c + 4-methyl-3-oxo-hexanoyl-ACP-c <-> NADP-c + 4-methyl-3-hydroxy-hexanoyl-ACP-c  (cytosol)
   Genes: Malb_2613 or Malb_46 or Malb_4057 or Malb_2221 or Malb_732

26. 4-methyl-3-hydroxy-hexanoyl-ACP hydro-lyase, EC 4.2.1.0
   4-methyl-3-hydroxy-hexanoyl-ACP-c -> H2O-e + 4-methyl-trans-hex-2-enoyl-ACP-c  (cytosol)

27. 4-methyl-trans-hex-2-enoyl-ACP:NAD+ oxidoreductase (A-specific), EC 1.3.1.0
   H-e + NADH-c + 4-methyl-trans-hex-2-enoyl-ACP-c -> NAD-c + 4-methyl-hexanoyl-ACP-c  (cytosol)
   Genes: Malb_251

28. 4-methyl-hexanoyl-ACP:malonyl-[acyl-carrier-protein] C-acyltransferase (decarboxylating), EC 2.3.1.0
   Malonyl-acyl-carrierprotein-c + 4-methyl-hexanoyl-ACP-c -> ACP-c + CO2-e + 6-methyl-3-oxo-octanoyl-ACP-c  (cytosol)
   Genes: Malb_2495 and Malb_2532

29. 6-methyl-3-oxo-octanoyl-ACP:NADP+ oxidoreductase, EC 1.1.1.0
   H-e + NADPH-c + 6-methyl-3-oxo-octanoyl-ACP-c <-> NADP-c + 6-methyl-3-hydroxy-octanoyl-ACP-c  (cytosol)
   Genes: Malb_2613 or Malb_46 or Malb_4057 or Malb_2221 or Malb_732

30. 6-methyl-3-hydroxy-octanoyl-ACP hydro-lyase, EC 4.2.1.0
   6-methyl-3-hydroxy-octanoyl-ACP-c -> H2O-e + 6-methyl-trans-oct-2-enoyl-ACP-c  (cytosol)

31. 6-methyl-trans-oct-2-enoyl-ACP:NAD+ oxidoreductase (A-specific), EC 1.3.1.0
   H-e + NADH-c + 6-methyl-trans-oct-2-enoyl-ACP-c -> NAD-c + 6-methyl-octanoyl-ACP-c  (cytosol)
   Genes: Malb_251

32. 6-methyl-octanoyl-ACP:malonyl-[acyl-carrier-protein] C-acyltransferase (decarboxylating), EC 2.3.1.0
   Malonyl-acyl-carrierprotein-c + 6-methyl-octanoyl-ACP-c -> ACP-c + CO2-e + 8-methyl-3-oxo-decanoyl-ACP-c  (cytosol)
   Genes: Malb_2495 and Malb_2532

33. 8-methyl-3-oxo-decanoyl-ACP:NADP+ oxidoreductase, EC 1.1.1.0
   H-e + 8-methyl-3-oxo-decanoyl-ACP-c + NADPH-c <-> NADP-c + 8-methyl-3-hydroxy-decanoyl-ACP-c  (cytosol)
   Genes: Malb_2613 or Malb_46 or Malb_4057 or Malb_2221 or Malb_732

34. 8-methyl-3-hydroxy-decanoyl-ACP hydro-lyase, EC 4.2.1.0
   8-methyl-3-hydroxy-decanoyl-ACP-c -> H2O-e + 8-methyl-trans-dec-2-enoyl-ACP-c  (cytosol)

35. 8-methyl-trans-dec-2-enoyl-ACP:NAD+ oxidoreductase (A-specific), EC 1.3.1.0
   H-e + NADH-c + 8-methyl-trans-dec-2-enoyl-ACP-c -> NAD-c + 8-methyl-decanoyl-ACP-c  (cytosol)
   Genes: Malb_251

36. 8-methyl-decanoyl-ACP:malonyl-[acyl-carrier-protein] C-acyltransferase (decarboxylating), EC 2.3.1.0
   Malonyl-acyl-carrierprotein-c + 8-methyl-decanoyl-ACP-c -> ACP-c + CO2-e + 10-methyl-3-oxo-dodecanoyl-ACP-c  (cytosol)
   Genes: Malb_2532 and Malb_2495

37. 10-methyl-3-oxo-dodecanoyl-ACP:NADP+ oxidoreductase, EC 1.1.1.0
   H-e + NADPH-c + 10-methyl-3-oxo-dodecanoyl-ACP-c <-> NADP-c + 10-methyl-3-hydroxy-dodecanoyl-ACP-c  (cytosol)
   Genes: Malb_2613 or Malb_46 or Malb_4057 or Malb_2221 or Malb_732

38. 10-methyl-3-hydroxy-dodecanoyl-ACP hydro-lyase, EC 4.2.1.0
   10-methyl-3-hydroxy-dodecanoyl-ACP-c -> H2O-e + 10-methyl-trans-dodec-2-enoyl-ACP-c  (cytosol)

39. 10-methyl-trans-dodec-2-enoyl-ACP:NAD+ oxidoreductase (A-specific), EC 1.3.1.0
   H-e + NADH-c + 10-methyl-trans-dodec-2-enoyl-ACP-c -> NAD-c + 10-methyl-dodecanoyl-ACP-c  (cytosol)
   Genes: Malb_251

40. 10-methyl-dodecanoyl-ACP:malonyl-[acyl-carrier-protein] C-acyltransferase (decarboxylating), EC 2.3.1.0
   Malonyl-acyl-carrierprotein-c + 10-methyl-dodecanoyl-ACP-c -> ACP-c + CO2-e + 12-methyl-3-oxo-tetra-decanoyl-ACP-c  (cytosol)
   Genes: Malb_2532 and Malb_2495

41. 12-methyl-3-oxo-tetra-decanoyl-ACP:NADP+ oxidoreductase, EC 1.1.1.0
   H-e + NADPH-c + 12-methyl-3-oxo-tetra-decanoyl-ACP-c <-> NADP-c + 12-methyl-3-hydroxy-tetra-decanoyl-ACP-c  (cytosol)
   Genes: Malb_2613 or Malb_46 or Malb_4057 or Malb_2221 or Malb_732

42. 12-methyl-3-hydroxy-tetra-decanoyl-ACP hydro-lyase, EC 4.2.1.0
   12-methyl-3-hydroxy-tetra-decanoyl-ACP-c -> H2O-e + 12-methyl-trans-tetra-dec-2-enoyl-ACP-c  (cytosol)

43. 12-methyl-trans-tetra-dec-2-enoyl-ACP:NAD+ oxidoreductase (A-specific), EC 1.3.1.0
   H-e + NADH-c + 12-methyl-trans-tetra-dec-2-enoyl-ACP-c -> NAD-c + 12-methyl-tetra-decanoyl-ACP-c  (cytosol)
   Genes: Malb_251

44. 12-methyl-tetra-decanoyl-ACP:[acyl-carrier-protein] transferase, EC 2.3.1.0
   2 H-e + CoA-c + 12-methyl-tetra-decanoyl-ACP-c <-> ACP-c + fa4coa-c  (cytosol)
   Genes: Malb_2661

45. 2-methylpropionyl-CoA:[acyl-carrier-protein] transferase, EC 2.3.1.0
   ACP-c + Isobutyryl-CoA-c <-> H-e + CoA-c + isobutyryl-ACP-c  (cytosol)
   Genes: Malb_2661

46. FACOAL160(ISO), EC 6.2.1.3
   ATP-c + CoA-c + fa6-c -> PPi-e + AMP-c + fa6coa-c  (cytosol)
   Genes: Malb_2920 or Malb_2320 or Malb_2647 or Malb_304 or Malb_2135 or Malb_881 or Malb_3149 or Malb_1394 or Malb_2447

47. ADP:D-fructose-6-phosphate 1-phosphotransferase, EC 2.7.1.146
   ADP-c + D-fructose-6-phosphate-c <-> 2 H-e + AMP-c + D-fructose-1-6-bisphosphate-c  (cytosol)
   Genes: Malb_323

48. adenylate kinase (Inorganic triphosphate)
   AMP-c + Triphosphate-c <-> PPi-e + ADP-c  (cytosol)
   Genes: Malb_1613

49. glycogen synthase (ADPGlc), EC 2.4.1.21
   ADPglucose-c + glycogenn-1-c <-> ADP-c + Glycogen-c  (cytosol)
   Genes: Malb_302

50. cpd00155 phosphorylase
   Phosphate-e + Glycogen-c <-> Glucose-1-phosphate-c + glycogenn-1-c  (cytosol)
   Genes: Malb_3266 or Malb_4212

51. Experimental updated Low Fatty Acids content - High GAM
   59.81 ATP-c + 0.45473 Glycine-c + 0.00022 GSH-c + 59.81 H2O-e + 0.2992 L-Aspartate-c + 0.00022 Adenosyl-L-methionine-c + 0.09139 L-Methionine-c + 0.0001 Acetyl-CoA-c + 0.19828 L-Serine-c + 0.00022 CoA-c + 0.001 AMP-c + 0.286 L-Glutamate-c + 0.035128 L-Cysteine-c + 0.002 NADH-c + 0.002 NAD-c + 0.13503 dCTP-c + 0.0030965 TPP-c + 0.001 Citrate-c + 0.0030965 ACP-c + DNA-replication-c + 0.0030965 Ubiquinone-8-c + 0.00022 Ubiquinol-8-c + 0.1462 GTP-c + 0.004 Sulfate-e + 0.005 Phosphoenolpyruvate-c + 0.015 Pyruvate-c + 0.001 Fumarate-c + 0.047 CTP-c + 0.0030965 10-Formyltetrahydrofolate-c + 0.001 NADPH-c + 0.001 NADP-c + 0.00022 FAD-c + 0.001 D-Ribulose5-phosphate-c + 0.0030965 Putrescine-c + 0.0030965 5-Methyltetrahydrofolate-c + 0.003 Glyceraldehyde3-phosphate-c + 0.23527 L-Phenylalanine-c + 0.008 Maltose-c + 0.042 D-Glucose-c + 0.3471 L-Alanine-c + 0.0030965 Menaquinone-8-c + 0.00022 FMNH2-c + 0.00022 FMN-c + 0.001 Glycerate-c + 0.009 3-Phosphoglycerate-c + 0.0030965 2-Demethylmenaquinone-8-c + 0.122 phosphatidylethanolamine-dioctadecanoyl-c + 0.0030965 Cl-c + 0.01 Cu2-c + 0.0030965 Tetrahydrofolate-c + 0.17298 L-Arginine-c + 0.36859 L-Leucine-c + 0.001 D-fructose-1-6-bisphosphate-c + 0.003 D-fructose-6-phosphate-c + 0.02169 TTP-c + 0.15 L-Glutamine-c + 0.16889 L-Proline-c + 0.00287 Palmitate-c + 0.002 Succinate-c + 0.0059 Fe2-c + 0.036 D-Ribose-c + 0.01 Sucrose-c + 0.1029 L-Tyrosine-c + 0.00035 ocdca-c + 0.004 L-Malate-c + 0.0030965 Riboflavin-c + 3e-06 2-Keto-3-deoxy-6-phosphogluconate-c + 0.00042 Myristic-acid-c + 0.21497 L-Isoleucine-e + 0.0030965 Zn2-c + 0.13229 L-Lysine-c + 0.24424 L-Threonine-c + 0.17404 UTP-c + 0.092158 L-Histidine-c + RNA-transcription-c + 0.117 Glycogen-c + 0.0014 phosphatidylserine-didodecanoyl-c + 0.00022 Heme-c + Protein-biosynthesis-c + 0.0031 Phosphatidylglycerol-dioctadecanoyl-c + 0.010648 Diisoheptadecanoylphosphatidylglycerol-c + 0.00015 6-Phospho-D-gluconate-c + 0.072 L-Tryptophan-c + 0.02935 dGTP-c + 0.07 Mg-c + 0.001 Co2-e + 0.010648 Dianteisoheptadecanoylphosphatidylglycerol-c + 0.002 D-glucose-6-phosphate-c + 0.0030965 K-c + 0.0030965 Calomide-c + 0.0059 fe3-c + 0.26144 L-Valine-e + 0.0122 Dianteisoheptadecanoylphosphatidylethanolamine-c + 0.0030965 Spermidine-c + 0.0030965 Siroheme-c + 0.025011 Bactoprenyl-diphosphate-c + 0.053 Peptidoglycan-polymer-n-subunits-c + 0.119 L-Asparagine-c + 0.010648 Diisoheptadecanoylphosphatidylethanolamine-c + 0.0221 dATP-c + 0.010648 Isoheptadecanoylcardiolipin-B-subtilis-c + 0.0030965 Mn2-e + 0.0030965 Pyridoxal-phosphate-c + 0.01 Ca2-e + 0.010648 Stearoylcardiolipin-B-subtilis-c + 0.010648 Anteisoheptadecanoylcardiolipin-B-subtilis-c + 0.025011 core-oligosaccharide-lipid-A-c + 0.02057 Palmitoleic-acid -> 0.4846 PPi-e + 59.81 H-e + 59.81 ADP-c + 59.81 Phosphate-e + 0.053 Peptidoglycan-polymer-n-1-subunits-c + 0.0030965 apo-ACP-c + 0.0030965 Cobinamide-c + 0.0030965 Dimethylbenzimidazole-c + Biomass-c  (cytosol)

52. Teichoic acid (glucose substituted) export, EC 3.6.3.40
   Prenol-45n-teichoic-acid-glucose-substituted-c + Peptidoglycan-polymer-n-1-subunits-c <-> H-e + Undecaprenylphosphate-c + glycerol-teichoic-acid-n45-linked-glucose-substituted-c  (cytosol)
   Genes: Malb_290

53. Teichoic acid (unsubstituted) export, EC 3.6.3.40
   Peptidoglycan-polymer-n-1-subunits-c + Prenol-45n-teichoic-acid-c <-> H-e + Undecaprenylphosphate-c + glycerol-teichoic-acid-n45-linked-unsubstituted-c  (cytosol)
   Genes: Malb_290

54. Teichoic acid (D-alanine substituted) export, EC 3.6.3.40
   Peptidoglycan-polymer-n-1-subunits-c + Prenol-45n-teichoic-acid-alanine-substituted-c <-> H-e + Undecaprenylphosphate-c + glycerol-teichoic-acid-n45-linked-D-ala-substituted-c  (cytosol)
   Genes: Malb_290

55. Lysophospholipase L1 (2-acylglycerophosphoethanolamine, n-C16:1) (periplasm), EC 3.1.1.5
   H2O-e + 1-Acyl-sn-glycero-3-phosphoethanolamine-hexadec-9-enoyl-c <-> H-e + Glycerophosphoethanolamine-c + hexadecenoate-c  (cytosol)
   Genes: Malb_1519 or Malb_14

56. Lysophospholipase L2 (2-acylglycerophosphoethanolamine, n-C12:0), EC 3.1.1.5
   H2O-e + 2-Acyl-sn-glycero-3-phosphoethanolamine-dodecanoyl-c <-> H-e + Glycerophosphoethanolamine-c + ddca-c  (cytosol)
   Genes: Malb_14 or Malb_1519

57. Lysophospholipase L1 (2-acylglycerophosphoethanolamine, n-C18:1) (periplasm), EC 3.1.1.5
   H2O-e + L-2-Lysophosphatidylethanolamine-c <-> H-e + Glycerophosphoethanolamine-c + octadecenoate-c  (cytosol)
   Genes: Malb_1519 or Malb_14

58. Lysophospholipase L2 (2-acylglycerophosphoethanolamine, n-C16:0), EC 3.1.1.5
   H2O-e + 2-Acyl-sn-glycero-3-phosphoethanolamine-n-C16-0-c <-> H-e + Glycerophosphoethanolamine-c + Palmitate-c  (cytosol)
   Genes: Malb_14 or Malb_1519

59. Lysophospholipase L2 (2-acylglycerophosphoethanolamine, n-C18:1), EC 3.1.1.5
   H2O-e + 2-Acyl-sn-glycero-3-phosphoethanolamine-octadec-11-enoyl-c <-> H-e + Glycerophosphoethanolamine-c + octadecenoate-c  (cytosol)
   Genes: Malb_1519 or Malb_14

60. Lysophospholipase L2 (2-acylglycerophosphoethanolamine, n-C14:0), EC 3.1.1.5
   H2O-e + 2-Acyl-sn-glycero-3-phosphoethanolamine-tetradecanoyl-c <-> H-e + Glycerophosphoethanolamine-c + Myristic-acid-c  (cytosol)
   Genes: Malb_14 or Malb_1519

61. Lysophospholipase L2 (2-acylglycerophosphoethanolamine, n-C18:0), EC 3.1.1.5
   H2O-e + 2-Acyl-sn-glycero-3-phosphoethanolamine-n-C18-0-c <-> H-e + Glycerophosphoethanolamine-c + ocdca-c  (cytosol)
   Genes: Malb_14 or Malb_1519

62. Lysophospholipase L1 (2-acylglycerophosphoethanolamine, n-C14:0) (periplasm), EC 3.1.1.5
   H2O-e + 1-Acyl-sn-glycero-3-phosphoethanolamine-tetradecanoyl-c <-> H-e + Glycerophosphoethanolamine-c + Myristic-acid-c  (cytosol)
   Genes: Malb_1519 or Malb_14

63. Lysophospholipase L1 (2-acylglycerophosphoethanolamine, n-C12:0) (periplasm), EC 3.1.1.5
   H2O-e + 1-Acyl-sn-glycero-3-phosphoethanolamine-dodecanoyl-c <-> H-e + Glycerophosphoethanolamine-c + ddca-c  (cytosol)
   Genes: Malb_1519 or Malb_14

64. Lysophospholipase L1 (2-acylglycerophosphoethanolamine, n-C16:0) (periplasm), EC 3.1.1.5
   H2O-e + 1-Acyl-sn-glycero-3-phosphoethanolamine-hexadecanoyl-c <-> H-e + Glycerophosphoethanolamine-c + Palmitate-c  (cytosol)
   Genes: Malb_14 or Malb_1519

65. Lysophospholipase L1 (2-acylglycerophosphoethanolamine, n-C14:1) (periplasm), EC 3.1.1.5
   H2O-e + 1-Acyl-sn-glycero-3-phosphoethanolamine-tetradec-7-enoyl-c <-> H-e + Glycerophosphoethanolamine-c + tetradecenoate-c  (cytosol)
   Genes: Malb_1519 or Malb_14

66. Lysophospholipase L2 (2-acylglycerophosphoethanolamine, n-C16:1), EC 3.1.1.5
   H2O-e + 2-Acyl-sn-glycero-3-phosphoethanolamine-hexadec-9-enoyl-c <-> H-e + Glycerophosphoethanolamine-c + hexadecenoate-c  (cytosol)
   Genes: Malb_1519 or Malb_14

67. Deoxylimonate A-ring-lactonohydrolase, EC 3.1.1.46
   H2O-e + Deoxylimonate-c <-> H-e + Deoxylimononic-acid-D-ring-lactone-c  (cytosol)
   Genes: Malb_1519 or Malb_14

68. 1-tetradecanoyl-sn-glycerol 3-phosphate O-acyltransferase (n-C14:0), EC 2.3.1.51
   H-e + Myristoyl-ACP-c + 1-tetradecanoyl-sn-glycerol-3-phosphate-c -> ACP-c + 1-2-ditetradecanoyl-sn-glycerol-3-phosphate-c  (cytosol)
   Genes: Malb_688 or Malb_757

69. CDP-diacylglycerol synthetase (n-C14:0), EC 2.7.7.41
   CTP-c + 1-2-ditetradecanoyl-sn-glycerol-3-phosphate-c <-> PPi-e + H-e + CDP-1-2-ditetradecanoylglycerol-c  (cytosol)
   Genes: Malb_2523

70. Phosphatidylserine syntase (n-C14:0), EC 2.7.8.8
   L-Serine-c + CDP-1-2-ditetradecanoylglycerol-c -> 2 H-e + CMP-c + phosphatidylserine-ditetradecanoyl-c  (cytosol)
   Genes: Malb_2434

71. isopentadecanoyl-CDPdiacylglycerol:sn-glycerol-3-phosphate 3-phosphatidyltransferase, EC 2.7.8.5
   Glycerol-3-phosphate-c + CDP-1-2-diisopentadecanoylglycerol-c <-> CMP-c + Diisopentadecanoylphosphatidylglycerophosphate-c  (cytosol)
   Genes: Malb_1196 or Malb_1897 or Malb_456

72. isopentadecanoyl-Phosphatidylglycerophosphate phosphohydrolase, EC 3.1.3.27
   H2O-e + Diisopentadecanoylphosphatidylglycerophosphate-c -> H-e + Phosphate-e + Diisopentadecanoylphosphatidylglycerol-c  (cytosol)
   Genes: Malb_3076

73. isohexadecanoyl-phosphatidate cytidylyltransferase, EC 2.7.7.41
   CTP-c + 1-2-diisohexadecanoyl-sn-glycerol-3-phosphate-c <-> PPi-e + H-e + CDP-1-2-diisohexadecanoylglycerol-c  (cytosol)
   Genes: Malb_2523

74. isohexadecanoyl-CDPdiacylglycerol-serine O-phosphatidyltransferase, EC 2.7.8.8
   L-Serine-c + CDP-1-2-diisohexadecanoylglycerol-c -> 2 H-e + CMP-c + Diisohexadecanoylphosphatidylserine-c  (cytosol)
   Genes: Malb_2434

75. isohexadecanoyl-phosphatidylserine decarboxylase, EC 4.1.1.65
   2 H-e + Diisohexadecanoylphosphatidylserine-c <-> CO2-e + Diisohexadecanoylphosphatidylethanolamine-c  (cytosol)
   Genes: Malb_665

76. Phosphatidylserine decarboxylase (n-C14:0), EC 4.1.1.65
   2 H-e + phosphatidylserine-ditetradecanoyl-c <-> CO2-e + phosphatidylethanolamine-ditetradecanoyl-c  (cytosol)
   Genes: Malb_665

77. Phosphatidylserine decarboxylase (n-C18:0), EC 4.1.1.65
   2 H-e + phosphatidylserine-dioctadecanoyl-c <-> CO2-e + phosphatidylethanolamine-dioctadecanoyl-c  (cytosol)
   Genes: Malb_665

78. rxn05938, EC 1.2.7.1
   H-e + Acetyl-CoA-c + CO2-e + Reducedferredoxin-c <-> CoA-c + Pyruvate-c + Oxidizedferredoxin-c  (cytosol)
   Genes: Malb_298

79. Malonyl-CoA:anthranilate N-malonyltransferase, EC 2.3.1.113
   Malonyl-CoA-c + Anthranilate-c <-> CoA-c + N-Malonylanthranilate-c  (cytosol)
   Genes: Malb_2059

80. FACOAL150(anteiso), EC 6.2.1.3
   ATP-c + CoA-c + fa4-c -> PPi-e + AMP-c + fa4coa-c  (cytosol)
   Genes: Malb_1394 or Malb_2447 or Malb_3149 or Malb_881 or Malb_2135 or Malb_304 or Malb_2647 or Malb_2320 or Malb_2920

81. anteisopentadecanoyl-glycerol-3-phosphate O-acyltransferase, EC 2.3.1.15
   Glycerol-3-phosphate-c + fa4coa-c -> CoA-c + 1-anteisopentadecanoyl-sn-glycerol-3-phosphate-c  (cytosol)
   Genes: Malb_2874 and Malb_972

82. anteisopentadecanoyl-1-acylglycerol-3-phosphate O-acyltransferase, EC 2.3.1.51
   fa4coa-c + 1-anteisopentadecanoyl-sn-glycerol-3-phosphate-c -> H-e + CoA-c + 1-2-dianteisopentadecanoyl-sn-glycerol-3-phosphate-c  (cytosol)
   Genes: Malb_688 or Malb_757

83. anteisopentadecanoyl-phosphatidate cytidylyltransferase, EC 2.7.7.41
   CTP-c + 1-2-dianteisopentadecanoyl-sn-glycerol-3-phosphate-c <-> PPi-e + H-e + CDP-1-2-dianteisopentadecanoylglycerol-c  (cytosol)
   Genes: Malb_2523

84. anteisopentadecanoyl-CDPdiacylglycerol-serine O-phosphatidyltransferase, EC 2.7.8.8
   L-Serine-c + CDP-1-2-dianteisopentadecanoylglycerol-c -> 2 H-e + CMP-c + Dianteisopentadecanoylphosphatidylserine-c  (cytosol)
   Genes: Malb_2434

85. anteisopentadecanoyl-phosphatidylserine decarboxylase, EC 4.1.1.65
   2 H-e + Dianteisopentadecanoylphosphatidylserine-c <-> CO2-e + Dianteisopentadecanoylphosphatidylethanolamine-c  (cytosol)
   Genes: Malb_665

86. Biuret amidohydrolase, EC 3.5.1.84
   H-e + H2O-e + Biuret-c <-> CO2-e + NH3-e + Urea-c  (cytosol)
   Genes: Malb_3479 or Malb_291

87. Phosphatidylserine decarboxylase (n-C12:0), EC 4.1.1.65
   2 H-e + phosphatidylserine-didodecanoyl-c <-> CO2-e + phosphatidylethanolamine-didodecanoyl-c  (cytosol)
   Genes: Malb_665

88. Phosphatidylserine decarboxylase (n-C16:1), EC 4.1.1.65
   2 H-e + phosphatidylserine-dihexadec-9-enoyl-c <-> CO2-e + phosphatidylethanolamine-dihexadec-9enoyl-c  (cytosol)
   Genes: Malb_665

89. isopentadecanoyl-phosphatidylserine decarboxylase, EC 4.1.1.65
   2 H-e + Diisopentadecanoylphosphatidylserine-c <-> CO2-e + Diisopentadecanoylphosphatidylethanolamine-c  (cytosol)
   Genes: Malb_665

90. Phosphatidylserine decarboxylase (n-C16:0), EC 4.1.1.65
   2 H-e + phosphatidylserine-dihexadecanoyl-c <-> CO2-e + phosphatidylethanolamine-dihexadecanoyl-c  (cytosol)
   Genes: Malb_665

91. isotetradecanoyl-phosphatidylserine decarboxylase, EC 4.1.1.65
   2 H-e + Diisotetradecanoylphosphatidylserine-c <-> CO2-e + Diisotetradecanoylphosphatidylethanolamine-c  (cytosol)
   Genes: Malb_665

92. anteisoheptadecanoyl-phosphatidylserine decarboxylase, EC 4.1.1.65
   2 H-e + Dianteisoheptadecanoylphosphatidylserine-c <-> CO2-e + Dianteisoheptadecanoylphosphatidylethanolamine-c  (cytosol)
   Genes: Malb_665

93. Phosphatidylserine decarboxylase (n-C14:1), EC 4.1.1.65
   2 H-e + phosphatidylserine-ditetradec-7-enoyl-c <-> CO2-e + phosphatidylethanolamine-ditetradec-7-enoyl-c  (cytosol)
   Genes: Malb_665

94. Phosphatidylserine decarboxylase (n-C18:1), EC 4.1.1.65
   2 H-e + phosphatidylserine-dioctadec-11-enoyl-c <-> CO2-e + phosphatidylethanolamine-dioctadec-11-enoyl-c  (cytosol)
   Genes: Malb_665

95. isoheptadecanoyl-phosphatidylserine decarboxylase, EC 4.1.1.65
   2 H-e + Diisoheptadecanoylphosphatidylserine-c <-> CO2-e + Diisoheptadecanoylphosphatidylethanolamine-c  (cytosol)
   Genes: Malb_665

96. 4-(phosphonooxy)threonine:NAD oxidoreductase, EC 1.1.1.262
   NAD-c + 4-Phosphonooxy-threonine-c <-> NADH-c + CO2-e + 3-Amino-2-oxopropyl-phosphate-c  (cytosol)
   Genes: Malb_662

97. fatty-acyl-ACP synthase (n-C14:0ACP), mitochondrial
   H2O-e + Myristoyl-ACP-c + ACP-c + CO2-e + 2 NADP-c -> 2 H-e + Malonyl-acyl-carrierprotein-c + 2 NADPH-c + Dodecanoyl-ACP-c  (cytosol)

98. 1-tetradecanoyl-sn-glycerol 3-phosphate O-acyltransferase (n-C12:0), EC 2.3.1.51
   H-e + 1-dodecanoyl-sn-glycerol-3-phosphate-c + Dodecanoyl-ACP-c -> ACP-c + 1-2-didodecanoyl-sn-glycerol-3-phosphate-c  (cytosol)
   Genes: Malb_688 or Malb_757

99. CDP-diacylglycerol synthetase (n-C12:0), EC 2.7.7.41
   CTP-c + 1-2-didodecanoyl-sn-glycerol-3-phosphate-c <-> PPi-e + H-e + CDP-1-2-didodecanoylglycerol-c  (cytosol)
   Genes: Malb_2523

100. Phosphatidylserine syntase (n-C12:0), EC 2.7.8.8
   L-Serine-c + CDP-1-2-didodecanoylglycerol-c -> 2 H-e + CMP-c + phosphatidylserine-didodecanoyl-c  (cytosol)
   Genes: Malb_2434

101. rxn03463, EC 2.4.99.8
   CMP-N-acetylneuraminate-c + GT1a-c <-> H-e + CMP-c + GQ1-c  (cytosol)
   Genes: Malb_2199

102. rxn03185, EC 2.4.99.8
   CMP-N-acetylneuraminate-c + GD1a-c <-> H-e + CMP-c + GT1b-c  (cytosol)
   Genes: Malb_2199

103. anteisopentadecanoyl-CDPdiacylglycerol:sn-glycerol-3-phosphate 3-phosphatidyltransferase, EC 2.7.8.5
   Glycerol-3-phosphate-c + CDP-1-2-dianteisopentadecanoylglycerol-c <-> CMP-c + Dianteisopentadecanoylphosphatidylglycerophosphate-c  (cytosol)
   Genes: Malb_456 or Malb_1897 or Malb_1196

104. anteisopentadecanoyl-Phosphatidylglycerophosphate phosphohydrolase, EC 3.1.3.27
   H2O-e + Dianteisopentadecanoylphosphatidylglycerophosphate-c -> H-e + Phosphate-e + Dianteisopentadecanoylphosphatidylglycerol-c  (cytosol)
   Genes: Malb_3076

105. Lysophospholipase L2 (2-acylglycerophosphotidate, n-C12:0), EC 3.1.1.5
   H2O-e + 2-dodecanoyl-sn-glycerol-3-phosphate-c <-> 2 H-e + Glycerol-3-phosphate-c + ddca-c  (cytosol)
   Genes: Malb_14 or Malb_1519

106. Lysophospholipase L1 (2-acylglycerophosphotidate, n-C12:0) (periplasm), EC 3.1.1.5
   H2O-e + 1-dodecanoyl-sn-glycerol-3-phosphate-c <-> H-e + Glycerol-3-phosphate-c + ddca-c  (cytosol)
   Genes: Malb_1519 or Malb_14

107. Lysophospholipase L2 (2-acylglycerophosphoglycerol, n-C12:0), EC 3.1.1.5
   H2O-e + 2-Acyl-sn-glycero-3-phosphoglycerol-dodecanoyl-c <-> H-e + ddca-c + Glycerophosphoglycerol-c  (cytosol)
   Genes: Malb_1519 or Malb_14

108. Lysophospholipase L1 (2-acylglycerophosphoglycerol, n-C12:0) (periplasm), EC 3.1.1.5
   H2O-e + 1-Acyl-sn-glycero-3-phosphoglycerol-dodecanoyl-c <-> H-e + ddca-c + Glycerophosphoglycerol-c  (cytosol)
   Genes: Malb_1519 or Malb_14

109. Glycerophosphodiester phosphodiesterase (Glycerophosphoglycerol), EC 3.1.4.46
   H2O-e + Glycerophosphoglycerol-c -> H-e + Glycerol-3-phosphate-c + Glycerol-c  (cytosol)
   Genes: Malb_3268

110. isoheptadecanoyl-glycerol-3-phosphate O-acyltransferase, EC 2.3.1.15
   Glycerol-3-phosphate-c + fa11coa-c -> CoA-c + 1-isoheptadecanoyl-sn-glycerol-3-phosphate-c  (cytosol)
   Genes: Malb_2874 and Malb_972

111. isoheptadecanoyl-1-acylglycerol-3-phosphate O-acyltransferase, EC 2.3.1.51
   fa11coa-c + 1-isoheptadecanoyl-sn-glycerol-3-phosphate-c -> H-e + CoA-c + 1-2-diisoheptadecanoyl-sn-glycerol-3-phosphate-c  (cytosol)
   Genes: Malb_757 or Malb_688

112. isoheptadecanoyl-phosphatidate cytidylyltransferase, EC 2.7.7.41
   CTP-c + 1-2-diisoheptadecanoyl-sn-glycerol-3-phosphate-c <-> PPi-e + H-e + CDP-1-2-diisoheptadecanoylglycerol-c  (cytosol)
   Genes: Malb_2523

113. isoheptadecanoyl-CDPdiacylglycerol-serine O-phosphatidyltransferase, EC 2.7.8.8
   L-Serine-c + CDP-1-2-diisoheptadecanoylglycerol-c -> 2 H-e + CMP-c + Diisoheptadecanoylphosphatidylserine-c  (cytosol)
   Genes: Malb_2434

114. Phosphatidylglycerol synthase (n-C16:0), EC 2.7.8.5
   Glycerol-3-phosphate-c + CDP-1-2-dihexadecanoylglycerol-c <-> CMP-c + Phosphatidylglycerophosphate-dihexadecanoyl-c  (cytosol)
   Genes: Malb_456 or Malb_1196 or Malb_1897

115. phosphatidylglycerol phosphate phosphatase (n-C16:0), EC 3.1.3.27
   H2O-e + Phosphatidylglycerophosphate-dihexadecanoyl-c -> H-e + Phosphate-e + Phosphatidylglycerol-dihexadecanoyl-c  (cytosol)
   Genes: Malb_3076

116. CDP-diacylglycerol synthetase (n-C14:1), EC 2.7.7.41
   CTP-c + 1-2-ditetradec-7-enoyl-sn-glycerol-3-phosphate-c <-> PPi-e + H-e + CDP-1-2-ditetradec-7-enoylglycerol-c  (cytosol)
   Genes: Malb_2523

117. Phosphatidylglycerol synthase (n-C14:1), EC 2.7.8.5
   Glycerol-3-phosphate-c + CDP-1-2-ditetradec-7-enoylglycerol-c <-> CMP-c + Phosphatidylglycerophosphate-ditetradec-7-enoyl-c  (cytosol)
   Genes: Malb_456 or Malb_1196 or Malb_1897

118. phosphatidylglycerol phosphate phosphatase (n-C14:1), EC 3.1.3.27
   H2O-e + Phosphatidylglycerophosphate-ditetradec-7-enoyl-c -> H-e + Phosphate-e + Phosphatidylglycerol-ditetradec-7-enoyl-c  (cytosol)
   Genes: Malb_3076

119. Lysophospholipase L2 (2-acylglycerophosphotidate, n-C18:1), EC 3.1.1.5
   H2O-e + 2-octadec-11-enoyl-sn-glycerol-3-phosphate-c <-> 2 H-e + Glycerol-3-phosphate-c + octadecenoate-c  (cytosol)
   Genes: Malb_14 or Malb_1519

120. Lysophospholipase L1 (2-acylglycerophosphotidate, n-C18:1) (periplasm), EC 3.1.1.5
   H2O-e + 1-octadec-11-enoyl-sn-glycerol-3-phosphate-c <-> 2 H-e + Glycerol-3-phosphate-c + octadecenoate-c  (cytosol)
   Genes: Malb_1519 or Malb_14

121. Lysophospholipase L1 (2-acylglycerophosphotidate, n-C16:0) (periplasm), EC 3.1.1.5
   H2O-e + 1-hexadecanoyl-sn-glycerol-3-phosphate-c <-> 2 H-e + Glycerol-3-phosphate-c + Palmitate-c  (cytosol)
   Genes: Malb_1519 or Malb_14

122. glycerol-3-phosphate acyltransferase (C18:0), EC 2.3.1.15
   H-e + Glycerol-3-phosphate-c + Octadecanoyl-ACP-c -> ACP-c + 1-octadecanoyl-sn-glycerol-3-phosphate-c  (cytosol)
   Genes: Malb_972 and Malb_2874

123. stearoyl-1-acylglycerol-3-phosphate O-acyltransferase, EC 2.3.1.51
   H-e + strcoa-c + 1-octadecanoyl-sn-glycerol-3-phosphate-c -> CoA-c + 1-2-dioctadecanoyl-sn-glycerol-3-phosphate-c  (cytosol)
   Genes: Malb_757 or Malb_688

124. CDP-diacylglycerol synthetase (n-C18:0), EC 2.7.7.41
   CTP-c + 1-2-dioctadecanoyl-sn-glycerol-3-phosphate-c <-> PPi-e + H-e + CDP-1-2-dioctadecanoylglycerol-c  (cytosol)
   Genes: Malb_2523

125. Phosphatidylserine syntase (n-C18:0), EC 2.7.8.8
   L-Serine-c + CDP-1-2-dioctadecanoylglycerol-c -> 2 H-e + CMP-c + phosphatidylserine-dioctadecanoyl-c  (cytosol)
   Genes: Malb_2434

126. Phosphatidylglycerol synthase (n-C18:1), EC 2.7.8.5
   Glycerol-3-phosphate-c + CDP-1-2-dioctadec-11-enoylglycerol-c <-> CMP-c + Phosphatidylglycerophosphate-dioctadec-11-enoyl-c  (cytosol)
   Genes: Malb_1897 or Malb_1196 or Malb_456

127. phosphatidylglycerol phosphate phosphatase (n-C18:1), EC 3.1.3.27
   H2O-e + Phosphatidylglycerophosphate-dioctadec-11-enoyl-c -> H-e + Phosphate-e + Phosphatidylglycerol-dioctadec-11-enoyl-c  (cytosol)
   Genes: Malb_3076

128. NADH dehydrogenase (menaquinone-8 & 0 protons), EC 1.6.5.3
   H-e + NADH-c + Menaquinone-8-c -> NAD-c + Menaquinol-8-c  (cytosol)
   Genes: Malb_270

129. fumarate reductase, EC 1.3.99.1
   Fumarate-c + Menaquinol-8-c <-> Menaquinone-8-c + Succinate-c  (cytosol)
   Genes: Malb_3779 or (Malb_3602 and Malb_3500) or (Malb_3779 and Malb_3976)